Homo sapiens (RyanYip-Kat/scCompass): Heme Biosynthesis
Organism: Homo sapiens
10 reactions and 8 genes.

- 5-Amino-4-oxopentanoate [cytosol] <=> 5-Amino-4-oxopentanoate [mitochondria]. 5 Aminolevulinate mitochondrial transport, no gene assigned.
- L-Ascorbate + 2 Fe3+ => Dhdascb c + 2 Fe2+ + 2 H+ in the extracellular space. Fe(III) reduction (ascorbate), encoded by CYBRD1.
- 2 5-Amino-4-oxopentanoate => 2 H2O + H+ + Porphobilinogen in the cytosol. Porphobilinogen synthase (EC 4.2.1.24), encoded by ALAD or ALAD.
- H2O + 4 Porphobilinogen => Hydroxymethylbilane + 4 Ammonium in the cytosol. Hydroxymethylbilane synthase (EC 2.5.1.61, 4.3.1.8), encoded by HMBS.
- Hydroxymethylbilane => H2O + Uroporphyrinogen III in the cytosol. Uroporphyrinogen-III synthase (EC 4.2.1.75), encoded by UROS.
- 4 H+ + Uroporphyrinogen III => 4 CO2 + Coproporphyrinogen III in the cytosol. Uroporphyrinogen decarboxylase (uroporphyrinogen III) (EC 4.1.1.37), encoded by UROD.
- Coproporphyrinogen III + 2 H+ + O2 => 2 CO2 + 2 H2O + Protoporphyrinogen IX in the cytosol. Coproporphyrinogen oxidase (O2 required) (EC 1.3.3.3), encoded by CPOX.
- Protoporphyrinogen IX [cytosol] <=> Protoporphyrinogen IX [mitochondria]. Protoporphyrinogen IX mitochondrial transport, no gene assigned.
- 3 O2 + 2 Protoporphyrinogen IX => 6 H2O + 2 Protoporphyrin in the mitochondria. Protoporphyrinogen oxidase  mitochondrial (EC 1.3.3.4), encoded by PPOX.
- Fe2+ + Protoporphyrin => 2 H+ + Protoheme in the mitochondria. Ferrochelatase  mitochondrial (EC 4.99.1.1), encoded by FECH or FECH.

Genes: CPOX, FECH, CYBRD1, HMBS, ALAD, PPOX, UROS, UROD